One subsystem of Generated by homology with MetaCyc database (JunGeng/Microbiota-D3), a genome-scale metabolic model of Streptococcus gallolyticus subsp. gallolyticus DSM 16831: 4 reactions and 5 genes.

1. carbamoyl phosphate synthase;carbamoyl-phosphate synthetase;carbamoyl phosphate synthetase;glutamine-dependent carbamoyl-phosphate synthase;carbamoyl-phosphate synthase (glutamine-hydrolysing), EC 6.3.5.5
   2 ATP + L-glutamine + hydrogencarbonate + H2O → 2 ADP + carbamoyl phosphate + L-glutamate + 2 H+ + phosphate  (system)
   Genes: carB or WP_012962106.1

2. L-ornithine carbamoyltransferase;ornithine carbamoyltransferase, catabolic, EC 2.1.3.3
   carbamoyl phosphate + L-ornithine ⇌ L-citrulline + H+ + phosphate  (system)
   Genes: WP_077496460.1

3. arginosuccinate synthetase;argininosuccinate synthase, EC 6.3.4.5
   ATP + L-aspartate + L-citrulline → AMP + L-arginino-succinate + diphosphate + H+  (system)
   Genes: FOC63_RS03050

4. argininosuccinate lyase;argininosuccinase, EC 4.3.2.1
   L-arginino-succinate ⇌ L-arginine + fumarate  (system)
   Genes: WP_077498017.1

Genes: FOC63_RS03050, WP_077498017.1, carB, WP_012962106.1, WP_077496460.1

Subsystem: L-arginine biosynthesis I (via L-ornithine)